Path2Models BMID000000142732: Nicotinate and nicotinamide metabolism
Organism: butyrate-producing bacterium SM4/1
4 reactions and 2 genes.
The model assigns no subsystems; reactions are grouped by the KEGG pathway of their KEGG reaction, so a group may be only a fragment of its pathway. Arrows are two-way because the pipeline did not curate directions.

reaction | equation | compartment | EC | gene rule | PMID
MNXR3856_i: Nicotinate D-ribonucleoside:orthophosphate ribosyltransferase | H(+) + nicotinate + alpha-D-ribose 1-phosphate(2-) ⇌ beta-D-ribosylnicotinate + phosphate | intracellular | 2.4.2.1 | CL3_10960 | -
MNXR4360_i: N-Ribosylnicotinamide:orthophosphate ribosyltransferase | H(+) + nicotinamide + alpha-D-ribose 1-phosphate(2-) ⇌ beta-nicotinamide D-riboside + phosphate | intracellular | 2.4.2.1 | CL3_10960 | -
MNXR3759_i: ATP:NAD+ 2'-phosphotransferase | H(+) + NADP(+) + ADP ⇌ ATP + NAD(+) | intracellular | 2.7.1.23 | CL3_29760 | -
MNXR3771_i: NADPH:NAD+ oxidoreductase | NADPH + NAD(+) ⇌ NADH(2-) + NADP(+) | intracellular | 1.6.1.1, 1.6.1.2 | CL3_29760 | -

Genes: CL3_10960, CL3_29760